A KEGG organism pathway
Organism: Fulmarus glacialis (Northern fulmar) (Eukaryotes > Animals > Birds > other Neoaves) (part 7 of 11)
Projected from a reference pathway through KEGG orthologs, so not all of it need apply to this organism.

Further reactions
- (S)-Methylmalonate semialdehyde <=> Propanoyl-CoA. (S)-Methylmalonate semialdehyde + CoA + NAD+ <=> Propanoyl-CoA + CO2 + NADH + H+ (R00935, EC 1.2.1.27). Catalysed by malonate-semialdehyde dehydrogenase (acetylating) / methylmalonate-semialdehyde dehydrogenase: ALDH6A1.
- (S)-Methylmalonate semialdehyde <=> Methylmalonate. (S)-Methylmalonate semialdehyde + NAD+ + H2O <=> Methylmalonate + NADH + H+ (R03869, EC 1.2.1.3). Catalysed by aldehyde dehydrogenase (NAD+): ALDH2, ALDH3A2; aldehyde dehydrogenase family 9 member A1: ALDH9A1; aldehyde dehydrogenase family 7 member A1: ALDH7A1.
- (S)-Methylmalonate semialdehyde <=> Methylmalonate. Methylmalonate + Hydrogen peroxide <=> (S)-Methylmalonate semialdehyde + Oxygen + H2O (R03871, EC 1.2.3.1). Catalysed by aldehyde oxidase: AOX1.
- (S)-Methylmalonate semialdehyde <=> L-3-Aminoisobutanoate. L-3-Aminoisobutanoate + 2-Oxoglutarate <=> (S)-Methylmalonate semialdehyde + L-Glutamate (R04188, EC 2.6.1.22). Catalysed by 4-aminobutyrate aminotransferase / (S)-3-amino-2-methylpropionate transaminase: ABAT.
- 2-Methylpropanoyl-CoA <=> [Dihydrolipoyllysine-residue (2-methylpropanoyl)transferase] S-(2-methylpropanoyl)dihydrolipoyllysine. 2-Methylpropanoyl-CoA + Enzyme N6-(dihydrolipoyl)lysine <=> CoA + [Dihydrolipoyllysine-residue (2-methylpropanoyl)transferase] S-(2-methylpropanoyl)dihydrolipoyllysine (R02662, EC 2.3.1.168). Catalysed by 2-oxoisovalerate dehydrogenase E2 component (dihydrolipoyl transacylase): DBT.
- (9Z,12Z,15Z)-Octadecatrienoic acid <=> Phosphatidylcholine. Phosphatidylcholine + H2O <=> 1-Acyl-sn-glycero-3-phosphocholine + (9Z,12Z,15Z)-Octadecatrienoic acid (R07859, EC 3.1.1.4). Catalysed by secretory phospholipase A2: PLA2G12A (104069373), 104072202, PLA2G12B (104073260), 104074046, 104076295, 104076297, PLA2G1B (104082508), 104084372; cytosolic phospholipase A2: 104070557, 104074814, PLA2G4F (104075116), 104080318, 104080320, 104080418, 104083875, 104083876, 104083877; calcium-independent phospholipase A2: PLA2G6 (104077258).
- Phosphatidylcholine <=> Phosphatidate. Phosphatidylcholine + H2O <=> Phosphatidate + Choline (R01310, EC 3.1.4.4). Catalysed by phospholipase D1/2: PLD1 (104077558); phospholipase D3/4: PLD4 (104077276), PLD3 (104077591).
- Phosphatidylcholine <=> Phosphatidylserine. Phosphatidylcholine + L-Serine <=> Phosphatidylserine + Choline (R07377). Catalysed by phosphatidylserine synthase 1: PTDSS1 (104082347).
- Phenylpyruvate <=> 2-Hydroxyphenylacetate. Phenylpyruvate + Oxygen <=> 2-Hydroxyphenylacetate + CO2 (R01372, EC 1.13.11.27). Catalysed by 4-hydroxyphenylpyruvate dioxygenase: HPD.
- Phenylpyruvate <=> 2-Hydroxy-3-phenylpropenoate (R01378, EC 5.3.2.1). Catalysed by phenylpyruvate tautomerase: MIF (104072077), 104074776.
- L-Phenylalanine <=> Phenylpyruvate. L-Phenylalanine + H2O + Oxygen <=> Phenylpyruvate + Ammonia + Hydrogen peroxide (R00689, EC 1.4.3.2). Catalysed by L-amino-acid oxidase: IL4I1.
- Phenylacetic acid <=> Phenylacetaldehyde. Phenylacetaldehyde + NAD+ + H2O <=> Phenylacetic acid + NADH + H+ (R02536, EC 1.2.1.5). Catalysed by aldehyde dehydrogenase (NAD(P)+): 104074148, 104074149, 104075201.
- Phenylacetic acid <=> Phenylacetaldehyde. Phenylacetaldehyde + NADP+ + H2O <=> Phenylacetic acid + NADPH + H+ (R02537, EC 1.2.1.5). Catalysed by aldehyde dehydrogenase (NAD(P)+): 104074148, 104074149, 104075201.
- 3-Fumarylpyruvate <=> Fumarate + Pyruvate. 3-Fumarylpyruvate + H2O <=> Fumarate + Pyruvate (R01085, EC 3.7.1.5). Catalysed by acylpyruvate hydrolase: FAHD1 (104082319).
- Gentisate aldehyde <=> 2,5-Dihydroxybenzoate. 2,5-Dihydroxybenzoate + Hydrogen peroxide <=> Gentisate aldehyde + Oxygen + H2O (R02657, EC 1.2.3.1). Catalysed by aldehyde oxidase: AOX1.
- L-Phenylalanine <=> L-Tyrosine. Tetrahydrobiopterin + L-Phenylalanine + Oxygen <=> Dihydrobiopterin + L-Tyrosine + H2O (R01795, EC 1.14.16.1). Catalysed by phenylalanine-4-hydroxylase: PAH (104081273).
- L-Tyrosine + 3,4-Dihydroxy-L-phenylalanine <=> Dopaquinone. 3,4-Dihydroxy-L-phenylalanine + L-Tyrosine + Oxygen <=> Dopaquinone + 3,4-Dihydroxy-L-phenylalanine + H2O (R02078, EC 1.14.18.1). Catalysed by tyrosinase: TYR.
- 3-(4-Hydroxyphenyl)pyruvate <=> 2-Hydroxy-3-(4-hydroxyphenyl)propenoate (R03342, EC 5.3.2.1). Catalysed by phenylpyruvate tautomerase: MIF, 104074776.
- 4-Hydroxyphenylacetaldehyde <=> 4-Hydroxyphenylacetate. 4-Hydroxyphenylacetaldehyde + NAD+ + H2O <=> 4-Hydroxyphenylacetate + NADH + H+ (R02695, EC 1.2.1.5). Catalysed by aldehyde dehydrogenase (NAD(P)+): 104074148, 104074149, 104075201.
- 4-Hydroxyphenylacetaldehyde <=> 4-Hydroxyphenylacetate. 4-Hydroxyphenylacetaldehyde + NADP+ + H2O <=> 4-Hydroxyphenylacetate + NADPH + H+ (R02697, EC 1.2.1.5). Catalysed by aldehyde dehydrogenase (NAD(P)+): 104074148, 104074149, 104075201.
- Mandelonitrile <=> Prunasin. Prunasin + H2O <=> Mandelonitrile + D-Glucose (R02558, EC 3.2.1.21). Catalysed by beta-glucosidase: 104081698.
- Prunasin <=> Amygdalin. Prunasin + D-Glucose <=> Amygdalin + H2O (R02985, EC 3.2.1.21). Catalysed by beta-glucosidase: 104081698.
- Quercetin <=> Isoquercitrin. Isoquercitrin + H2O <=> Quercetin + beta-D-Glucose (R13065, EC 3.2.1.21). Catalysed by beta-glucosidase: 104081698.
- 4-Coumaryl alcohol <=> p-Hydroxyphenyl lignin (R04007, EC 1.11.1.7). Catalysed by peroxiredoxin 6: PRDX6 (104072214).
- Coniferyl alcohol <=> Guaiacyl lignin (R02596, EC 1.11.1.7). Catalysed by peroxiredoxin 6: PRDX6.
- Sinapyl alcohol <=> Syringyl lignin (R03919, EC 1.11.1.7). Catalysed by peroxiredoxin 6: PRDX6.
- cis-Aconitate <=> Itaconate. cis-Aconitate <=> Itaconate + CO2 (R02243, EC 4.1.1.6). Catalysed by aconitate decarboxylase: ACOD1 (104071077), 104076834.
- Citrate <=> beta-Citryl-L-glutamate. ATP + Citrate + L-Glutamate <=> ADP + Orthophosphate + beta-Citryl-L-glutamate (R10677, EC 6.3.1.17). Catalysed by beta-citrylglutamate/N-acetylaspartylglutamate synthase: RIMKLB (104072777).
- 3-Phospho-D-glyceroyl phosphate <=> 2,3-Bisphospho-D-glycerate (R01662, EC 5.4.2.4). Catalysed by bisphosphoglycerate/phosphoglycerate mutase: BPGM.
- 2,3-Bisphospho-D-glycerate <=> 3-Phospho-D-glycerate. 2,3-Bisphospho-D-glycerate + Protein histidine <=> 3-Phospho-D-glycerate + Protein N(tau)-phospho-L-histidine (R01516, EC 5.4.2.11). Catalysed by bisphosphoglycerate/phosphoglycerate mutase: BPGM.
- 2,3-Bisphospho-D-glycerate <=> 2-Phospho-D-glycerate. 2,3-Bisphospho-D-glycerate + H2O <=> 2-Phospho-D-glycerate + Orthophosphate (R09532, EC 3.1.3.80). Catalysed by multiple inositol-polyphosphate phosphatase / 2,3-bisphosphoglycerate 3-phosphatase: MINPP1 (104069559).
- GTP <=> GMP. GTP + H2O <=> GMP + Diphosphate (R00426, EC 3.6.1.9). Catalysed by ectonucleotide pyrophosphatase/phosphodiesterase family member 1/3: 104078124, ENPP3.
- GMP <=> GDP. GDP + H2O <=> GMP + Orthophosphate (R00328, EC 3.6.1.5, 3.6.1.6). Catalysed by apyrase: ENTPD1, ENTPD3, ENTPD8; ectonucleoside triphosphate diphosphohydrolase 5/6: ENTPD6 (104070189), ENTPD5 (104081902); soluble calcium-activated nucleotidase 1: CANT1 (104073609); ectonucleoside triphosphate diphosphohydrolase 4: ENTPD4 (104078629).
- GDP <=> GTP. GTP + H2O <=> GDP + Orthophosphate (R00335, EC 3.6.1.5). Catalysed by apyrase: ENTPD1, ENTPD3, ENTPD8.
- GDP <=> GTP. GTP + Pyruvate <=> GDP + Phosphoenolpyruvate (R00430, EC 2.7.1.40). Catalysed by pyruvate kinase: 104076049.
- GTP <=> 3',5'-Cyclic GMP. GTP <=> 3',5'-Cyclic GMP + Diphosphate (R00434, EC 4.6.1.1, 4.6.1.2). Catalysed by adenylate cyclase 7: ADCY7 (104077549); adenylate cyclase 9: ADCY9 (104073483); guanylate cyclase soluble subunit alpha: GUCY1A1 (104071057); guanylate cyclase soluble subunit beta: 104071205, 104082834; heat-stable enterotoxin receptor: GUCY2C (104069131); guanylate cyclase 2F: GUCY2F (104074891); atrial natriuretic peptide receptor 2: 104082688.
- 3',5'-Cyclic GMP <=> GMP. 3',5'-Cyclic GMP + H2O <=> GMP (R01234, EC 3.1.4.17, 3.1.4.35). Catalysed by cGMP-inhibited 3',5'-cyclic phosphodiesterase B: PDE3B (104083212); dual 3',5'-cyclic-AMP and -GMP phosphodiesterase 11: PDE11A (104074518); calcium/calmodulin-dependent 3',5'-cyclic nucleotide phosphodiesterase: PDE1A (104073091); cone cGMP-specific 3',5'-cyclic phosphodiesterase subunit alpha': PDE6C (104074059); retinal rod rhodopsin-sensitive cGMP 3',5'-cyclic phosphodiesterase subunit delta: PDE6D (104071519); retinal cone rhodopsin-sensitive cGMP 3',5'-cyclic phosphodiesterase subunit gamma: PDE6H (104078327); high affinity cGMP-specific 3',5'-cyclic phosphodiesterase 9: PDE9A (104074210); cGMP-specific 3',5'-cyclic phosphodiesterase: PDE5A (104080287); cAMP and cAMP-inhibited cGMP 3',5'-cyclic phosphodiesterase 10: PDE10A (104070176); cGMP-inhibited 3',5'-cyclic phosphodiesterase A: PDE3A (104073583).
- Guanine <=> GMP. GMP + Diphosphate <=> Guanine + 5-Phospho-alpha-D-ribose 1-diphosphate (R01229, EC 2.4.2.8). Catalysed by hypoxanthine phosphoribosyltransferase: 104071694, 104075542.
- Xanthine <=> Xanthosine 5'-phosphate. Xanthosine 5'-phosphate + Diphosphate <=> Xanthine + 5-Phospho-alpha-D-ribose 1-diphosphate (R02142, EC 2.4.2.8). Catalysed by hypoxanthine phosphoribosyltransferase: 104071694, 104075542.
- Xanthosine 5'-phosphate <=> Xanthosine. Xanthosine 5'-phosphate + H2O <=> Xanthosine + Orthophosphate (R02719, EC 3.1.3.5). Catalysed by 5'-nucleotidase: NT5C1A, 104076257, 104077349, NT5C2, 104079906, NT5C; 5'-nucleotidase: NT5E.
- Xanthosine <=> Xanthine. Xanthosine + Orthophosphate <=> Xanthine + alpha-D-Ribose 1-phosphate (R02297, EC 2.4.2.1). Catalysed by purine-nucleoside phosphorylase: PNP.
- 1,7-Dimethylxanthine <=> 5-Acetylamino-6-formylamino-3-methyluracil (R07940, EC 2.3.1.5). Catalysed by arylamine N-acetyltransferase: 104069109, 104070059, 104072378.
- 1,7-Dimethylxanthine <=> 1,7-Dimethyluric acid. 1,7-Dimethylxanthine + Oxygen + H2O <=> 1,7-Dimethyluric acid + Hydrogen peroxide (R07977, EC 1.17.3.2). Catalysed by xanthine dehydrogenase/oxidase: XDH.
- dGTP <=> dGMP. dGTP + H2O <=> dGMP + Diphosphate (R01855, EC 3.6.1.-). Catalysed by XTP/dITP diphosphohydrolase: ITPA (104074719).
- Deoxyguanosine <=> dGMP. ATP + Deoxyguanosine <=> ADP + dGMP (R01967, EC 2.7.1.113). Catalysed by deoxycitidine/deoxyadenosine/deoxyguanosine kinase: 104070687, DCK (104077134).
- Deoxyguanosine <=> dGMP. dGMP + H2O <=> Deoxyguanosine + Orthophosphate (R01968, EC 3.1.3.5, 3.1.3.89). Catalysed by 5'-nucleotidase: NT5C1A, 104076257, 104077349, NT5C2, 104079906, NT5C; 5'-deoxynucleotidase: HDDC2 (104076559); 5'-nucleotidase: NT5E.
- Deoxyguanosine <=> Guanine. Deoxyguanosine + Orthophosphate <=> Guanine + 2-Deoxy-D-ribose 1-phosphate (R01969, EC 2.4.2.1). Catalysed by purine-nucleoside phosphorylase: PNP.
- Dihydrofolate <=> Folate. Dihydrofolate + NAD+ <=> Folate + NADH + H+ (R02235, EC 1.5.1.3). Catalysed by dihydrofolate reductase: DHFR.
- Folate <=> Tetrahydrofolate. Tetrahydrofolate + 2 NAD+ <=> Folate + 2 NADH + 2 H+ (R00937, EC 1.5.1.3). Catalysed by dihydrofolate reductase: DHFR.
- Tetrahydrofolate <=> 10-Formyltetrahydrofolate. 10-Formyltetrahydrofolate + NADP+ + H2O <=> Tetrahydrofolate + CO2 + NADPH + H+ (R00941, EC 1.5.1.6). Catalysed by formyltetrahydrofolate dehydrogenase: ALDH1L2 (104081399).
- 5,10-Methylenetetrahydrofolate <=> 5-Methyltetrahydrofolate. 5-Methyltetrahydrofolate + NADP+ <=> 5,10-Methylenetetrahydrofolate + NADPH + H+ (R01224, EC 1.5.1.53). Catalysed by methylenetetrahydrofolate reductase (NADPH): MTHFR (104079210).
- Tetrahydrofolate <=> Folinic acid. Folinic acid + L-Glutamate <=> Tetrahydrofolate + N-Formyl-L-glutamate (R03189, EC 2.1.2.5). Catalysed by glutamate formiminotransferase / formiminotetrahydrofolate cyclodeaminase: FTCD.
- Folinic acid <=> 5,10-Methenyltetrahydrofolate. ATP + Folinic acid + H+ <=> ADP + Orthophosphate + 5,10-Methenyltetrahydrofolate (R02301, EC 6.3.3.2). Catalysed by 5-formyltetrahydrofolate cyclo-ligase: MTHFS (104080403).
- 5,10-Methenyltetrahydrofolate <=> 5-Formiminotetrahydrofolate. 5-Formiminotetrahydrofolate + H+ <=> 5,10-Methenyltetrahydrofolate + Ammonia (R02302, EC 4.3.1.4). Catalysed by glutamate formiminotransferase / formiminotetrahydrofolate cyclodeaminase: FTCD.
- Tetrahydrofolate <=> 10-Formyltetrahydrofolate. L-Methionyl-tRNA + 10-Formyltetrahydrofolate <=> Tetrahydrofolate + N-Formylmethionyl-tRNA (R03940, EC 2.1.2.9). Catalysed by methionyl-tRNA formyltransferase: MTFMT (104070449).
- Tetrahydrofolate <=> 5,10-Methenyltetrahydrofolate. 5'-Phosphoribosylglycinamide + 5,10-Methenyltetrahydrofolate + H2O <=> 5'-Phosphoribosyl-N-formylglycinamide + Tetrahydrofolate (R04326, EC 2.1.2.2). Catalysed by phosphoribosylamine--glycine ligase / phosphoribosylglycinamide formyltransferase / phosphoribosylformylglycinamidine cyclo-ligase: GART, 104076687.
- Folate <=> Tetrahydrofolate. Tetrahydrofolate + 2 NADP+ <=> Folate + 2 NADPH + 2 H+ (R00940, EC 1.5.1.3). Catalysed by dihydrofolate reductase: DHFR.
- Dihydrofolate <=> Folate. Dihydrofolate + NADP+ <=> Folate + NADPH + H+ (R02236, EC 1.5.1.3). Catalysed by dihydrofolate reductase: DHFR.
- L-Methionine <=> 4-Methylthio-2-oxobutanoic acid. L-Methionine + H2O + Oxygen <=> 4-Methylthio-2-oxobutanoic acid + Ammonia + Hydrogen peroxide (R00648, EC 1.4.3.2). Catalysed by L-amino-acid oxidase: IL4I1.
- Methanethiol <=> Hydrogen sulfide. Methanethiol + Oxygen + H2O <=> Hydrogen sulfide + Formaldehyde + Hydrogen peroxide (R01851, EC 1.8.3.4). Catalysed by methanethiol oxidase: SELENBP1 (104070129).
- Thiosulfate <=> Sulfite. Thiosulfate + Cyanide ion <=> Sulfite + Thiocyanate (R01931, EC 2.8.1.1). Catalysed by thiosulfate/3-mercaptopyruvate sulfurtransferase: MPST, TST.
- ADP <=> AMP. ADP + H2O <=> AMP + Orthophosphate (R00122, EC 3.6.1.5). Catalysed by apyrase: ENTPD1, ENTPD3, ENTPD8.
- Adenosine <=> Adenine. Adenosine + Orthophosphate <=> Adenine + alpha-D-Ribose 1-phosphate (R01561, EC 2.4.2.1). Catalysed by purine-nucleoside phosphorylase: PNP; purine-nucleoside/S-methyl-5'-thioadenosine phosphorylase / adenosine deaminase: LACC1.
- AMP <=> Adenine. AMP + Diphosphate <=> Adenine + 5-Phospho-alpha-D-ribose 1-diphosphate (R00190, EC 2.4.2.7). Catalysed by adenine phosphoribosyltransferase: APRT (104080519).
- P1,P4-Bis(5'-adenosyl)tetraphosphate <=> ATP. P1,P4-Bis(5'-adenosyl)tetraphosphate + H2O <=> ATP + AMP (R00184, EC 3.6.1.17). Catalysed by bis(5'-nucleosidyl)-tetraphosphatase: NUDT2 (104082884).
- ATP <=> AMP. ATP + H2O <=> AMP + Diphosphate (R00087, EC 3.6.1.9). Catalysed by ectonucleotide pyrophosphatase/phosphodiesterase family member 1/3: 104078124, ENPP3.
- ATP <=> 3',5'-Cyclic AMP. ATP <=> 3',5'-Cyclic AMP + Diphosphate (R00089, EC 4.6.1.1). Catalysed by adenylate cyclase 7: ADCY7; adenylate cyclase 9: ADCY9.
- 3',5'-Cyclic AMP <=> AMP. 3',5'-Cyclic AMP + H2O <=> AMP (R00191, EC 3.1.4.17, 3.1.4.53). Catalysed by cAMP-specific phosphodiesterase 4: PDE4D (104073014), PDE4B (104079347); cGMP-inhibited 3',5'-cyclic phosphodiesterase B: PDE3B; dual 3',5'-cyclic-AMP and -GMP phosphodiesterase 11: PDE11A; calcium/calmodulin-dependent 3',5'-cyclic nucleotide phosphodiesterase: PDE1A; high affinity cAMP-specific 3',5'-cyclic phosphodiesterase 7: PDE7A (104077324), PDE7B (104084003); high affinity cAMP-specific and IBMX-insensitive 3',5'-cyclic phosphodiesterase 8: PDE8B (104074200), 104084143; cAMP and cAMP-inhibited cGMP 3',5'-cyclic phosphodiesterase 10: PDE10A; cGMP-inhibited 3',5'-cyclic phosphodiesterase A: PDE3A.
- dATP <=> dADP. dATP + Pyruvate <=> dADP + Phosphoenolpyruvate (R01138, EC 2.7.1.40). Catalysed by pyruvate kinase: 104076049.
- dADP <=> dAMP. ATP + dAMP <=> ADP + dADP (R01547, EC 2.7.4.3). Catalysed by adenylate kinase: AK8, AK5, AK2, AK7, AK1, AK4; adenylate kinase: AK6.
- dAMP <=> Deoxyadenosine. dAMP + H2O <=> Deoxyadenosine + Orthophosphate (R02088, EC 3.1.3.5, 3.1.3.89). Catalysed by 5'-nucleotidase: NT5C1A, 104076257, 104077349, NT5C2, 104079906, NT5C; 5'-deoxynucleotidase: HDDC2; 5'-nucleotidase: NT5E.
- Deoxyadenosine <=> Deoxyinosine. Deoxyadenosine + H2O <=> Deoxyinosine + Ammonia (R02556, EC 3.5.4.4). Catalysed by adenosine deaminase: ADA; adenosine deaminase CECR1: ADA2, 104077808.
- Deoxyadenosine <=> Adenine. Deoxyadenosine + Orthophosphate <=> Adenine + 2-Deoxy-D-ribose 1-phosphate (R02557, EC 2.4.2.1). Catalysed by purine-nucleoside phosphorylase: PNP.
- dAMP <=> Deoxyadenosine. ATP + Deoxyadenosine <=> ADP + dAMP (R02089, EC 2.7.1.76). Catalysed by deoxycitidine/deoxyadenosine/deoxyguanosine kinase: 104070687, DCK.
- Hydrogen sulfide <=> S-Sulfanylglutathione. Hydrogen sulfide + Glutathione + Quinone <=> S-Sulfanylglutathione + Hydroquinone (R11929, EC 1.8.5.8). Catalysed by eukaryotic sulfide quinone oxidoreductase: SQOR (104076217).
- Cob(I)yrinate a,c diamide <=> Adenosyl cobyrinate a,c diamide. Cob(I)yrinate a,c diamide + ATP <=> Adenosyl cobyrinate a,c diamide + Triphosphate (R05220, EC 2.5.1.17). Catalysed by cob(I)alamin adenosyltransferase: MMAB.
- 1-(5'-Phosphoribosyl)-5-amino-4-imidazolecarboxamide <=> 5-Amino-4-imidazolecarboxyamide. 1-(5'-Phosphoribosyl)-5-amino-4-imidazolecarboxamide + Diphosphate <=> 5-Amino-4-imidazolecarboxyamide + 5-Phospho-alpha-D-ribose 1-diphosphate (R04378, EC 2.4.2.7). Catalysed by adenine phosphoribosyltransferase: APRT.
- Hypoxanthine <=> Deoxyinosine. Deoxyinosine + Orthophosphate <=> Hypoxanthine + 2-Deoxy-D-ribose 1-phosphate (R02748, EC 2.4.2.1). Catalysed by purine-nucleoside phosphorylase: PNP.
- IMP <=> Hypoxanthine. IMP + Diphosphate <=> Hypoxanthine + 5-Phospho-alpha-D-ribose 1-diphosphate (R01132, EC 2.4.2.8). Catalysed by hypoxanthine phosphoribosyltransferase: 104071694, 104075542.
- IMP <=> GMP. IMP + Ammonia + NADP+ <=> GMP + NADPH + H+ (R01134, EC 1.7.1.7). Catalysed by GMP reductase: GMPR (104082357).
- Dimethylallyl diphosphate <=> tRNA containing 6-isopentenyladenosine. Dimethylallyl diphosphate + tRNA adenine <=> Diphosphate + tRNA containing 6-isopentenyladenosine (R01122, EC 2.5.1.75). Catalysed by tRNA dimethylallyltransferase: TRIT1 (104084281).
- (S)-2-Methylbutanoyl-CoA <=> [Dihydrolipoyllysine-residue (2-methylpropanoyl)transferase] S-(2-methylbutanoyl)dihydrolipoyllysine. (S)-2-Methylbutanoyl-CoA + Enzyme N6-(dihydrolipoyl)lysine <=> CoA + [Dihydrolipoyllysine-residue (2-methylpropanoyl)transferase] S-(2-methylbutanoyl)dihydrolipoyllysine (R03174, EC 2.3.1.168). Catalysed by 2-oxoisovalerate dehydrogenase E2 component (dihydrolipoyl transacylase): DBT.
- D-Fructose <=> D-Fructose 6-phosphate. ATP + D-Fructose <=> ADP + D-Fructose 6-phosphate (R00760, EC 2.7.1.1). Catalysed by hexokinase: 104075276, HK1, 104078584, HKDC1.
- D-Fructose 1-phosphate <=> Glycerone phosphate. D-Fructose 1-phosphate <=> Glycerone phosphate + D-Glyceraldehyde (R02568, EC 4.1.2.13). Catalysed by fructose-bisphosphate aldolase, class I: ALDOB, ALDOC.
- alpha-D-Glucose <=> beta-D-Glucose (R01602, EC 5.1.3.3). Catalysed by aldose 1-epimerase: GALM.
- beta-D-Glucose <=> beta-D-Glucose 6-phosphate. ATP + beta-D-Glucose <=> ADP + beta-D-Glucose 6-phosphate (R01600, EC 2.7.1.1). Catalysed by hexokinase: 104075276, HK1, 104078584, HKDC1.
- beta-D-Glucose <=> beta-D-Glucose 6-phosphate. beta-D-Glucose + ADP <=> beta-D-Glucose 6-phosphate + AMP (R09086, EC 2.7.1.147). Catalysed by ADP-dependent glucokinase: ADPGK.
- alpha-D-Glucose 6-phosphate <=> alpha-D-Glucose. alpha-D-Glucose 6-phosphate + H2O <=> alpha-D-Glucose + Orthophosphate (R01788, EC 3.1.3.9). Catalysed by glucose-6-phosphatase: 104074953, G6PC2 (104079791).
- (Man)1 (Ser/Thr)1 <=> (GlcNAc)1 (Man)1 (Ser/Thr)1. UDP-N-acetyl-D-glucosamine + G13027 <=> UDP + G13026 (R07619, EC 2.4.1.-). Catalysed by beta-1,2-N-acetylglucosaminyltransferase: POMGNT1 (104082113).
- CTP <=> CMP. CTP + H2O <=> CMP + Diphosphate (R00515, EC 3.6.1.9, 3.6.1.-). Catalysed by ectonucleotide pyrophosphatase/phosphodiesterase family member 1/3: 104078124, ENPP3; putative bifunctional nucleoside triphosphate pyrophosphatase / methyltransferase: ASMTL (104073644).
- CMP <=> Cytidine. CMP + H2O <=> Cytidine + Orthophosphate (R00511, EC 3.1.3.5, 3.1.3.91). Catalysed by 5'-nucleotidase: NT5C1A, 104076257, 104077349, NT5C2, 104079906, NT5C; 5'-nucleotidase: NT5E; 7-methylguanosine nucleotidase: NT5C3A (104071480), NT5C3B (104074038).
- Cytidine <=> Uridine. Cytidine + H2O <=> Uridine + Ammonia (R01878, EC 3.5.4.5). Catalysed by cytidine deaminase: CDA (104077216); cytidine deaminase: CDADC1 (104077017).
- Malonate <=> Malonyl-CoA. ATP + Malonate + CoA <=> AMP + Diphosphate + Malonyl-CoA (R12300, EC 6.2.1.76, 6.2.1.-). Catalysed by malonyl-CoA/methylmalonyl-CoA synthetase: ACSF3.
- Uracil <=> Pseudouridine 5'-phosphate. Uracil + D-Ribose 5-phosphate <=> Pseudouridine 5'-phosphate + H2O (R01055, EC 4.2.1.70). Catalysed by pseudouridylate synthase / pseudouridine kinase: 104076748.
- CMP <=> Cytidine. ATP + Cytidine <=> ADP + CMP (R00513, EC 2.7.1.48). Catalysed by uridine kinase: UCK1 (104073996), UCKL1 (104074901), UCK2 (104075876).
- CMP <=> Cytidine. UTP + Cytidine <=> UDP + CMP (R00516). Catalysed by uridine kinase: UCK1, UCKL1, UCK2.
- CMP <=> Cytidine. GTP + Cytidine <=> GDP + CMP (R00517, EC 2.7.1.48). Catalysed by uridine kinase: UCK1, UCKL1, UCK2.
- CMP <=> Cytidine. dATP + Cytidine <=> dADP + CMP (R01548). Catalysed by uridine kinase: UCK1, UCKL1, UCK2.
- CMP <=> Cytidine. dGTP + Cytidine <=> dGDP + CMP (R02091). Catalysed by uridine kinase: UCK1, UCKL1, UCK2.
- CMP <=> Cytidine. dCTP + Cytidine <=> dCDP + CMP (R02371). Catalysed by uridine kinase: UCK1, UCKL1, UCK2.
- CMP <=> Cytidine. dUTP + Cytidine <=> dUDP + CMP (R02372). Catalysed by uridine kinase: UCK1, UCKL1, UCK2.
- CTP <=> CDP. CTP + H2O <=> CDP + Orthophosphate (R00569, EC 3.6.1.5). Catalysed by apyrase: ENTPD1, ENTPD3, ENTPD8.
- CDP <=> CMP. ATP + CMP <=> ADP + CDP (R00512, EC 2.7.4.14). Catalysed by UMP-CMP kinase: CMPK1; UMP-CMP kinase 2, mitochondrial: CMPK2.
- CDP <=> CMP. CDP + H2O <=> CMP + Orthophosphate (R00514, EC 3.6.1.5). Catalysed by apyrase: ENTPD1, ENTPD3, ENTPD8.
- UTP <=> UDP. UTP + H2O <=> UDP + Orthophosphate (R00159, EC 3.6.1.5). Catalysed by apyrase: ENTPD1, ENTPD3, ENTPD8.
- dUDP <=> dUMP. ATP + dUMP <=> ADP + dUDP (R02098, EC 2.7.4.9). Catalysed by dTMP kinase: DTYMK.
- dUMP <=> dCMP. dCMP + H2O <=> dUMP + Ammonia (R01663, EC 3.5.4.12). Catalysed by dCMP deaminase: DCTD (104071243).
- L-Lysine + Biotin <=> Biocytin. Biocytin + H2O <=> Biotin + L-Lysine (R01077, EC 3.5.1.12). Catalysed by biotinidase: BTD (104072840).
- D-Proline <=> 1-Pyrroline-2-carboxylate. D-Proline + Oxygen <=> 1-Pyrroline-2-carboxylate + Hydrogen peroxide (R02894, EC 1.4.3.3). Catalysed by D-amino-acid oxidase: DAO.
- Cadaverine <=> 5-Aminopentanal. Cadaverine + H2O + Oxygen <=> 5-Aminopentanal + Ammonia + Hydrogen peroxide (R06740, EC 1.4.3.21). Catalysed by primary-amine oxidase: 104081426, 104081427, 104082089.
- L-Serine <=> D-Serine (R00589, EC 5.1.1.18). Catalysed by serine racemase: SRR (104070380).
- L-Serine <=> L-Cysteine. L-Serine + Hydrogen sulfide <=> L-Cysteine + H2O (R00891, EC 4.2.1.22). Catalysed by cystathionine beta-synthase: 104070450, 104078468.
- L-Serine <=> 5,10-Methylenetetrahydromethanopterin. L-Serine + 5,6,7,8-Tetrahydromethanopterin <=> 5,10-Methylenetetrahydromethanopterin + Glycine + H2O (R09099, EC 2.1.2.1). Catalysed by glycine hydroxymethyltransferase: SHMT1.
- Chitin <=> N-Acetyl-D-glucosamine. Chitin + H2O <=> N-Acetyl-D-glucosamine + Chitin (R01206, EC 3.2.1.14). Catalysed by chitinase: CHIA (104070128).
- Chitin <=> Chitobiose. Chitin + H2O <=> Chitobiose + Chitin (R02334, EC 3.2.1.14). Catalysed by chitinase: CHIA.
- Chitobiose <=> N-Acetyl-D-glucosamine. Chitobiose + H2O <=> 2 N-Acetyl-D-glucosamine (R00022, EC 3.2.1.52). Catalysed by hexosaminidase: 104069365, HEXA.
- Uroporphyrinogen I <=> Coproporphyrinogen I. Uroporphyrinogen I <=> Coproporphyrinogen I + 4 CO2 (R04972, EC 4.1.1.37). Catalysed by uroporphyrinogen decarboxylase: UROD.
- Heme <=> Biliverdin. Heme + 3 [Reduced NADPH---hemoprotein reductase] + 3 Oxygen <=> Biliverdin + CO + Fe2+ + 3 [Oxidized NADPH---hemoprotein reductase] + 3 H2O (R00311, EC 1.14.14.18). Catalysed by heme oxygenase 1: HMOX1 (104071692); heme oxygenase 2: HMOX2 (104077471).
- Heme <=> Cytochrome c. Cytochrome c <=> Apocytochrome c + Heme (R02480, EC 4.4.1.17). Catalysed by cytochrome c heme-lyase: 104070892.
- Heme <=> Heme O. Heme + H2O + trans,trans-Farnesyl diphosphate <=> Heme O + Diphosphate (R07411, EC 2.5.1.141). Catalysed by heme o synthase: 104080554.
- Heme O <=> Heme A. Heme O + H2O + 2 Acceptor <=> Heme A + 2 Reduced acceptor (R07412, EC 1.17.99.9). Catalysed by heme a synthase: COX15 (104077656).
- L-Proline <=> Hydroxyproline. L-Proline + 2-Oxoglutarate + Oxygen <=> Hydroxyproline + Succinate + CO2 (R01252, EC 1.14.11.2). Catalysed by prolyl 4-hydroxylase: P4HA1 (104073259), P4HA2 (104077772).
- Hydroxyproline <=> L-1-Pyrroline-3-hydroxy-5-carboxylate. Hydroxyproline + NAD+ <=> L-1-Pyrroline-3-hydroxy-5-carboxylate + NADH + H+ (R03291, EC 1.5.1.2). Catalysed by pyrroline-5-carboxylate reductase: PYCR3, PYCR1.
- Hydroxyproline <=> L-1-Pyrroline-3-hydroxy-5-carboxylate. Hydroxyproline + NADP+ <=> L-1-Pyrroline-3-hydroxy-5-carboxylate + NADPH + H+ (R03293, EC 1.5.1.2). Catalysed by pyrroline-5-carboxylate reductase: PYCR3, PYCR1.
- alpha-D-Ribose 1-phosphate <=> D-Ribose 5-phosphate (R01057, EC 5.4.2.2, 5.4.2.7). Catalysed by phosphoglucomutase: PGM1; phosphoglucomutase / phosphopentomutase: PGM2.
- UMP <=> UTP. UTP + H2O <=> UMP + Diphosphate (R00662, EC 3.6.1.9, 3.6.1.-). Catalysed by ectonucleotide pyrophosphatase/phosphodiesterase family member 1/3: 104078124, ENPP3; putative bifunctional nucleoside triphosphate pyrophosphatase / methyltransferase: ASMTL.
- UMP <=> Uridine. UMP + H2O <=> Uridine + Orthophosphate (R00963, EC 3.1.3.5). Catalysed by 5'-nucleotidase: NT5C1A, 104076257, 104077349, NT5C2, 104079906, NT5C; 5'-nucleotidase: NT5E.
- UMP <=> Uridine. UTP + Uridine <=> UDP + UMP (R00967). Catalysed by uridine kinase: UCK1, UCKL1, UCK2.
- UMP <=> Uridine. GTP + Uridine <=> GDP + UMP (R00968, EC 2.7.1.48). Catalysed by uridine kinase: UCK1, UCKL1, UCK2.
- UMP <=> Uridine. ITP + Uridine <=> IDP + UMP (R00970). Catalysed by uridine kinase: UCK1, UCKL1, UCK2.
- UMP <=> Uridine. dGTP + Uridine <=> dGDP + UMP (R01880). Catalysed by uridine kinase: UCK1, UCKL1, UCK2.
- UMP <=> Uridine. dTTP + Uridine <=> dTDP + UMP (R02097). Catalysed by uridine kinase: UCK1, UCKL1, UCK2.
- UMP <=> Uridine. dCTP + Uridine <=> dCDP + UMP (R02327). Catalysed by uridine kinase: UCK1, UCKL1, UCK2.
- UMP <=> Uridine. dUTP + Uridine <=> dUDP + UMP (R02332). Catalysed by uridine kinase: UCK1, UCKL1, UCK2.
- Riboflavin <=> FMN. FMN + H2O <=> Riboflavin + Orthophosphate (R00548, EC 3.1.3.2). Catalysed by low molecular weight phosphotyrosine protein phosphatase: ACP1; lysosomal acid phosphatase: ACP2 (104070984).
- FAD <=> FMN. FAD + H2O <=> AMP + FMN (R00160, EC 3.6.1.9). Catalysed by ectonucleotide pyrophosphatase/phosphodiesterase family member 1/3: 104078124, ENPP3.
- Thiamin diphosphate <=> Thiamin monophosphate. Thiamin diphosphate + H2O <=> Thiamin monophosphate + Orthophosphate (R00615, EC 3.6.1.15). Catalysed by nucleoside-triphosphatase: NTPCR.
- Thiamin diphosphate <=> Thiamin triphosphate. Thiamin diphosphate + ADP <=> Thiamin triphosphate + AMP (R11319, EC 2.7.4.3). Catalysed by adenylate kinase: AK8, AK5, AK2, AK7, AK1, AK4.
- 1-Phosphatidyl-D-myo-inositol <=> Inositol 1-phosphate. 1-Phosphatidyl-D-myo-inositol + H2O <=> Inositol 1-phosphate + 1,2-Diacyl-sn-glycerol (R03332, EC 3.1.4.11). Catalysed by phosphatidylinositol phospholipase C, gamma-1: 104073699, PLCG1; phosphatidylinositol phospholipase C, delta: PLCD1, PLCD4, 104084198; phosphatidylinositol phospholipase C, beta: PLCB1, PLCB2, PLCB4; phosphatidylinositol phospholipase C, gamma-2: PLCG2; phosphatidylinositol phospholipase C, epsilon: PLCE1; phosphatidylinositol phospholipase C, zeta: PLCZ1; phosphatidylinositol phospholipase C, eta: PLCH2, PLCH1.
- Inositol 1-phosphate <=> myo-Inositol. Inositol 1-phosphate + H2O <=> myo-Inositol + Orthophosphate (R01185, EC 3.1.3.25). Catalysed by myo-inositol-1(or 4)-monophosphatase: IMPA1, IMPA2.
- 1-Phosphatidyl-D-myo-inositol <=> 1-Phosphatidyl-1D-myo-inositol 3-phosphate. ATP + 1-Phosphatidyl-D-myo-inositol <=> ADP + 1-Phosphatidyl-1D-myo-inositol 3-phosphate (R03362, EC 2.7.1.137, 2.7.1.154). Catalysed by phosphatidylinositol 3-kinase: PIK3C3 (104069567); phosphatidylinositol-4-phosphate 3-kinase: PIK3C2A (104081189).
- 1-Phosphatidyl-D-myo-inositol <=> 1-Phosphatidyl-1D-myo-inositol 3-phosphate. 1-Phosphatidyl-1D-myo-inositol 3-phosphate + H2O <=> 1-Phosphatidyl-D-myo-inositol + Orthophosphate (R03363, EC 3.1.3.64, 3.1.3.67). Catalysed by myotubularin: MTM1 (104069977); phosphatidylinositol-3,4,5-trisphosphate 3-phosphatase and dual-specificity protein phosphatase PTEN: PTEN (104081055).
- 1-Phosphatidyl-D-myo-inositol <=> 1-Phosphatidyl-1D-myo-inositol 4-phosphate. 1-Phosphatidyl-1D-myo-inositol 4-phosphate + H2O <=> 1-Phosphatidyl-D-myo-inositol + Orthophosphate (R11680, EC 3.1.3.-). Catalysed by phosphatidylinositol 4-phosphatase: SACM1L (104072426); phosphatidylinositol 4-phosphatase: INPP5F (104082302).
- 1-Phosphatidyl-1D-myo-inositol 4-phosphate <=> 1-Phosphatidyl-D-myo-inositol 4,5-bisphosphate. 1-Phosphatidyl-D-myo-inositol 4,5-bisphosphate + H2O <=> 1-Phosphatidyl-1D-myo-inositol 4-phosphate + Orthophosphate (R04404, EC 3.1.3.36). Catalysed by inositol polyphosphate 5-phosphatase INPP5B/F: INPP5B (104070081), OCRL (104076001); inositol polyphosphate 5-phosphatase INPP5E: INPP5E (104070482); synaptojanin: SYNJ1 (104073801), SYNJ2 (104079971).
- 1-Phosphatidyl-1D-myo-inositol 4-phosphate <=> 1-Phosphatidyl-1D-myo-inositol 3,4-bisphosphate. ATP + 1-Phosphatidyl-1D-myo-inositol 4-phosphate <=> ADP + 1-Phosphatidyl-1D-myo-inositol 3,4-bisphosphate (R05795, EC 2.7.1.154). Catalysed by phosphatidylinositol-4-phosphate 3-kinase: PIK3C2A.
- 1-Phosphatidyl-1D-myo-inositol 3,4-bisphosphate <=> 1-Phosphatidyl-1D-myo-inositol 3-phosphate. 1-Phosphatidyl-1D-myo-inositol 3,4-bisphosphate + H2O <=> 1-Phosphatidyl-1D-myo-inositol 3-phosphate + Orthophosphate (R07299, EC 3.1.3.66). Catalysed by inositol polyphosphate-4-phosphatase: 104081755.
- (GlcN)1 (Ino-P)1 <=> 6-(alpha-D-glucosaminyl)-1D-myo-inositol. G00144 + H2O <=> 6-(alpha-D-glucosaminyl)-1D-myo-inositol + Phosphatidate (R06623, EC 3.1.4.50). Catalysed by glycosylphosphatidylinositol phospholipase D: GPLD1 (104078730).

The pathway described above: Metabolic pathways - Fulmarus glacialis (Northern fulmar)
KEGG pathway fga01100
